model (cdalldorf/coralme): Transport
Organism: an organism or community that the file does not name
62 reactions and 111 genes.
The model file names no subsystems; reactions are grouped by the subsystem or pathway that their identifiers have in BiGG, VMH, KEGG or MetaCyc, so a group may be only a fragment of its pathway.

- Agmatine [periplasm] + Putrescine [cytosol] <-> Agmatine [cytosol] + Putrescine [periplasm]. Agmatine/putrescine antiporter (periplasm), encoded by G_PA14_37630 [I9X29_15300].
- L-Glutamate [periplasm] + H+ [periplasm] -> L-Glutamate [cytosol] + H+ [cytosol]. GLUt2rppirr, encoded by G_PA14_72340 [I9X29_30420].
- ATP [cytosol] + Glycine [periplasm] + H2O [cytosol] -> ADP [cytosol] + Glycine [cytosol] + H+ [cytosol] + Phosphate [cytosol]. Glycine transport via ABC system, encoded by G_PA14_14100 [I9X29_05590].
- Glycolate [periplasm] + Sodium [periplasm] <-> Glycolate [cytosol] + Sodium [cytosol]. GLYCLTt4pprev, encoded by G_PA14_22350 [I9X29_09125].
- H+ [periplasm] + Hexadecanoate (n-C16:0) [periplasm] -> H+ [cytosol] + Hexadecanoate (n-C16:0) [cytosol]. Hexadecanoate transport via proton symport, encoded by G_PA14_47540 [I9X29_19765].
- H+ [periplasm] + Octadecanoate (n-C18:0) [periplasm] -> H+ [cytosol] + Octadecanoate (n-C18:0) [cytosol]. Octadecanoate transport via proton symport, encoded by G_PA14_27920 [I9X29_11415].
- H+ [periplasm] + Octadecenoate (n-C18:1) [periplasm] -> H+ [cytosol] + Octadecenoate (n-C18:1) [cytosol]. Octadecenoate transport via proton symport, encoded by G_PA14_27920 [I9X29_11415].
- Malonate [extracellular space] + Sodium [extracellular space] <-> Malonate [cytosol] + Sodium [cytosol]. transport of malonate [extraorganism-cytosol](secondary symport), encoded by G_PA14_02630 [I9X29_01080] and G_PA14_02640 [I9X29_01085].
- ATP [cytosol] + H2O [cytosol] + D-Mannitol [extracellular space] -> ADP [cytosol] + H+ [cytosol] + D-Mannitol [cytosol] + Phosphate [cytosol]. D-mannitol transport via ABC system (EC 3.6.3.-), encoded by G_PA14_34420 [I9X29_14060] and G_PA14_34410 [I9X29_14055] and G_PA14_34390 [I9X29_14050] and G_PA14_34370 [I9X29_14045].
- trans-4-Hydroxy-L-proline [extracellular space] + ATP [cytosol] + H2O [cytosol] <-> trans-4-Hydroxy-L-proline [cytosol] + ADP [cytosol] + H+ [cytosol] + Phosphate [cytosol]. rJB00232 (EC 3.6.3.32), encoded by G_PA14_67270 [I9X29_28375] and G_PA14_67280 [I9X29_28380] and G_PA14_67300 [I9X29_28385].
- L-alanylglycine [extracellular space] + ATP [cytosol] + H2O [cytosol] -> L-alanylglycine [cytosol] + ADP [cytosol] + H+ [cytosol] + Phosphate [cytosol]. Dipeptide transport via ABC system (ala-gly) (EC 3.6.3.23, 3.A.1.5.-), encoded by G_PA14_58440 [I9X29_25235] and G_PA14_58450 [I9X29_25240] and G_PA14_58470 [I9X29_25245] and G_PA14_58490 [I9X29_25250].
- 2 H+ [extracellular space] + Itaconate [extracellular space] <-> 2 H+ [cytosol] + Itaconate [cytosol]. Itaconate transport via proton symport, encoded by G_PA14_52840 [I9X29_22630] and G_PA14_52820 [I9X29_22625] and G_PA14_52810 [I9X29_22620].
- ATP [cytosol] + H2O [cytosol] + D-Sorbitol [extracellular space] <-> ADP [cytosol] + H+ [cytosol] + Phosphate [cytosol] + Sorbitol [cytosol]. rJB00222 (EC 3.6.3.-), encoded by G_PA14_34370 [I9X29_14045] and G_PA14_34390 [I9X29_14050] and G_PA14_34410 [I9X29_14055] and G_PA14_34420 [I9X29_14060].
- ATP [cytosol] + gly-glu-L [extracellular space] + H2O [cytosol] -> ADP [cytosol] + gly-glu-L [cytosol] + H+ [cytosol] + Phosphate [cytosol]. Dipeptide transport via ABC system (gly-glu), encoded by G_PA14_58440 [I9X29_25235] and G_PA14_58450 [I9X29_25240] and G_PA14_58470 [I9X29_25245] and G_PA14_58490 [I9X29_25250].
- ATP [cytosol] + gly-pro-L [extracellular space] + H2O [cytosol] -> ADP [cytosol] + gly-pro-L [cytosol] + H+ [cytosol] + Phosphate [cytosol]. Dipeptide transport via ABC system (gly-pro-L) (EC 3.A.1.5.-), encoded by G_PA14_58440 [I9X29_25235] and G_PA14_58450 [I9X29_25240] and G_PA14_58470 [I9X29_25245] and G_PA14_58490 [I9X29_25250].
- 2-heptyl-3-hydroxy-4-quinolone [cytosol] <-> 2-heptyl-3-hydroxy-4-quinolone [extracellular space]. PQS release, no gene assigned.
- ATP [cytosol] + H2O [cytosol] + Phosphonate [extracellular space] -> ADP [cytosol] + H+ [cytosol] + Phosphate [cytosol] + Phosphonate [cytosol]. phosphonate transport via ABC system (EC 2.7.8.37, 3.6.3.28), encoded by (G_PA14_21160 [I9X29_08685] and G_PA14_21175 [I9X29_08690] and G_PA14_21150 [I9X29_08680] and G_PA14_21140 [I9X29_08675]) or (G_PA14_20400 [I9X29_08350] and G_PA14_20420 [I9X29_08355]) or (G_PA14_20300 [I9X29_08310] and G_PA14_20320 [I9X29_08315] and G_PA14_20330 [I9X29_08320]).
- ATP [cytosol] + H2O [cytosol] + MOPS [extracellular space] -> ADP [cytosol] + H+ [cytosol] + MOPS [cytosol] + Phosphate [cytosol]. MOPS transport via ABC system (EC 3.6.3.-), encoded by (G_PA14_02330 [I9X29_00960] and G_PA14_02340 [I9X29_00965]) or (G_PA14_34770 [I9X29_14210] and G_PA14_34780 [I9X29_14215] and G_PA14_34790 [I9X29_14220]) or (G_PA14_19520 [I9X29_07985] and G_PA14_19510 [I9X29_07980] and G_PA14_19500 [I9X29_07975]) or (G_PA14_19570 [I9X29_08005] and G_PA14_19580 [I9X29_08010]).
- Acetylated Alginate [cytosol] <-> Acetylated Alginate [extracellular space]. Alginate production outer membrane protein, encoded by G_PA14_18510 [I9X29_07505].
- Gluconolactone [extracellular space] + H2O [cytosol] <-> D-Gluconate [extracellular space] + H+ [cytosol]. Gluconolactonase, encoded by G_PA14_09550 [I9X29_03750] or G_PA14_47490 [I9X29_19740].
- cis-2-Decenoic acid [cytosol] -> cis-2-Decenoic acid [extracellular space]. rJB00285, no gene assigned.
- ATP [cytosol] + H2O [cytosol] + L-methionine - R-oxide [extracellular space] -> ADP [cytosol] + H+ [cytosol] + L-methionine - R-oxide [cytosol] + Phosphate [cytosol]. L-methionine R-oxide transport via ABC system, encoded by G_PA14_34260 [I9X29_13995] and G_PA14_34270 [I9X29_14000] and G_PA14_34280 [I9X29_14005].
- Citraconate [extracellular space] + Sodium [extracellular space] <-> Citraconate [cytosol] + Sodium [cytosol]. rJB00237, encoded by (G_PA14_52840 [I9X29_22630] and G_PA14_52820 [I9X29_22625] and G_PA14_52810 [I9X29_22620]) or (G_PA14_68290 [I9X29_28790] and G_PA14_68280 [I9X29_28785] and G_PA14_68260 [I9X29_28780]).
- cis,cis-Muconate [extracellular space] + H+ [extracellular space] <-> Cis,cis-Muconate [cytosol] + H+ [cytosol]. muconate transport in via proton symport, encoded by G_PA14_51150 [I9X29_21220].
- H+ [periplasm] + Thiamin [periplasm] <-> H+ [cytosol] + Thiamin [cytosol]. THMtpp, encoded by G_PA14_05790 [I9X29_02265] or G_PA14_06230 [I9X29_02430].
- Thiamine diphosphate [extracellular space] <-> Thiamine diphosphate [cytosol]. THMPPtex, no gene assigned.
- 4 H+ [cytosol] + NADH [cytosol] + Ubiquinone-9 [cytosol] -> 3 H+ [periplasm] + NAD+ [cytosol] + Ubiquinol-9 [cytosol]. NADH16pp_q9 (EC 1.6.5.3), encoded by G_PA14_30020 [I9X29_12355] and G_PA14_30010 [I9X29_12350] and G_PA14_29990 [I9X29_12345] and G_PA14_29980 [I9X29_12340] and G_PA14_29970 [I9X29_12335] and G_PA14_29940 [I9X29_12330] and G_PA14_29930 [I9X29_12325] and G_PA14_29920 [I9X29_12320] and G_PA14_29900 [I9X29_12315] and G_PA14_29890 [I9X29_12310] and G_PA14_29880 [I9X29_12305] and G_PA14_29860 [I9X29_12300] and G_PA14_29850 [I9X29_12295].
- (2S,3S)-Butane-2,3-diol [extracellular space] <-> (2S,3S)-Butane-2,3-diol [periplasm]. BTDD_SStex, no gene assigned.
- (2S,3S)-Butane-2,3-diol [periplasm] <-> (2S,3S)-Butane-2,3-diol [cytosol]. BTDDtpp_SS, no gene assigned.
- Meso-2,3-Butanediol [extracellular space] <-> Meso-2,3-Butanediol [periplasm]. BTDD_mesotex, no gene assigned.
- Meso-2,3-Butanediol [periplasm] <-> Meso-2,3-Butanediol [cytosol]. BTDDtpp_meso, no gene assigned.
- Citrate [periplasm] + H+ [periplasm] + Magnesium [periplasm] -> Citrate [cytosol] + H+ [cytosol] + Magnesium [cytosol]. Citrate-Mg2+:H+ symporter, encoded by G_PA14_72170 [I9X29_30365].
- L-Asparagine [extracellular space] + H+ [extracellular space] <-> L-Asparagine [cytosol] + H+ [cytosol]. L-asparagine transport in via proton symport, encoded by G_PA14_04210 [I9X29_01640].
- n-Dodecane [extracellular space] <-> n-Dodecane [periplasm]. DODECtex, no gene assigned.
- n-Dodecane [periplasm] <-> n-Dodecane [cytosol]. DODECtpp, no gene assigned.
- n-Tetradecane [extracellular space] <-> n-Tetradecane [periplasm]. TETDECtex, no gene assigned.
- n-Tetradecane [periplasm] <-> n-Tetradecane [cytosol]. TETDECtpp, no gene assigned.
- n-Hexadecane [extracellular space] <-> n-Hexadecane [periplasm]. HEXDECtex, no gene assigned.
- n-Hexadecane [periplasm] <-> n-Hexadecane [cytosol]. HEXDECtpp, no gene assigned.
- N-Acetyl-L-glutamate [extracellular space] <-> N-Acetyl-L-glutamate [periplasm]. ACGLUtex, no gene assigned.
- N-Acetyl-L-glutamate [periplasm] <-> N-Acetyl-L-glutamate [cytosol]. ACGLUtpp, no gene assigned.
- 2 H+ [cytosol] + NADH [cytosol] + Ubiquinone-8 [cytosol] -> H+ [periplasm] + NAD+ [cytosol] + Ubiquinol-8 [cytosol]. H+-translocating NADH:quinone oxidoreductase (EC 1.6.5.-), encoded by G_PA14_25280 [I9X29_10350] and G_PA14_25305 [I9X29_10355] and G_PA14_25320 [I9X29_10360] and G_PA14_25330 [I9X29_10365] and G_PA14_25340 [I9X29_10370] and G_PA14_25350 [I9X29_10375].
- 2 H+ [cytosol] + NADH [cytosol] + Ubiquinone-9 [cytosol] -> H+ [periplasm] + NAD+ [cytosol] + Ubiquinol-9 [cytosol]. H+-translocating NADH:quinone oxidoreductase (EC 1.6.5.-), encoded by G_PA14_25280 [I9X29_10350] and G_PA14_25305 [I9X29_10355] and G_PA14_25320 [I9X29_10360] and G_PA14_25330 [I9X29_10365] and G_PA14_25340 [I9X29_10370] and G_PA14_25350 [I9X29_10375].
- reduced pyocyanin [cytosol] -> reduced pyocyanin [extracellular space]. PYOH2tex, no gene assigned.
- pyocyanin [extracellular space] -> pyocyanin [cytosol]. PYOtex, no gene assigned.
- 5-methylphenazine-1-carboxylic acid betaine [cytosol] + H+ [extracellular space] <-> 5-methylphenazine-1-carboxylic acid betaine [extracellular space] + H+ [cytosol]. 5MEPCAtex, encoded by G_PA14_09540 [I9X29_03745] and G_PA14_09530 [I9X29_03740] and G_PA14_09530 [I9X29_03740] and G_PA14_09520 [I9X29_03735] and G_PA14_09500 [I9X29_03730].
- phenazine-1-carboxylic acid [extracellular space] -> phenazine-1-carboxylic acid [cytosol]. PCAtex, no gene assigned.
- reduced phenazine-1-carboxylic acid [cytosol] -> reduced phenazine-1-carboxylic acid [extracellular space]. PCAH2tex, no gene assigned.
- Tyramine [periplasm] <-> Tyramine [cytosol]. TYMtpp, no gene assigned.
- 3 H+ [cytosol] + 0.5 O2 [cytosol] + Ubiquinol-8 [cytosol] -> H2O [cytosol] + 3 H+ [periplasm] + Ubiquinone-8 [cytosol]. CIO3pp_q8 (EC 1.10.3.-), encoded by G_PA14_13030 [I9X29_05200] and G_PA14_13040 [I9X29_05205]. Closed in the default model.
- 3 H+ [cytosol] + 0.5 O2 [cytosol] + Ubiquinol-9 [cytosol] -> H2O [cytosol] + 3 H+ [periplasm] + Ubiquinone-9 [cytosol]. CIO3pp_q9 (EC 1.10.3.-), encoded by G_PA14_13030 [I9X29_05200] and G_PA14_13040 [I9X29_05205]. Closed in the default model.
- 4 H+ [cytosol] + 0.5 O2 [cytosol] + Ubiquinol-9 [cytosol] -> H2O [cytosol] + 4 H+ [periplasm] + Ubiquinone-9 [cytosol]. CYTBO3_4pp_q9 (EC 1.10.3.-, 2.5.1.-), encoded by G_PA14_47210 [I9X29_19640] and G_PA14_47190 [I9X29_19635] and G_PA14_47180 [I9X29_19630] and G_PA14_47160 [I9X29_19625] and G_PA14_47150 [I9X29_19620]. Closed in the default model.
- 2,3-dihydroxybenzoylserine [periplasm] -> 2,3-dihydroxybenzoylserine [cytosol]. Transport of 23dhbzs (to cytosol), no gene assigned.
- 2 Ferricytochrome c [cytosol] + 2 H+ [cytosol] + Ubiquinol-9 [cytosol] <-> 2 Ferrocytochrome c [cytosol] + 2 H+ [periplasm] + Ubiquinone-9 [cytosol]. rJB00271 (EC 1.10.2.2), encoded by G_PA14_57570 [I9X29_24875] and G_PA14_57560 [I9X29_24870] and G_PA14_57540 [I9X29_24865].
- 2 Ferrocytochrome c [cytosol] + Hydrogen peroxide [periplasm] -> 2 Ferricytochrome c [cytosol] + 2 H2O [periplasm]. Cytochrome c peroxidase (EC 1.11.1.5), encoded by G_PA14_60700 [I9X29_25690].
- Ferrocytochrome c [cytosol] + H+ [periplasm] + Nitrite [periplasm] -> Ferricytochrome c [cytosol] + H2O [periplasm] + Nitric oxide [periplasm]. NIR1 (EC 1.7.99.1, 1.7.2.1), encoded by (G_PA14_06750 [I9X29_02645] and G_PA14_06740 [I9X29_02640]) or (G_PA14_06750 [I9X29_02645] and G_PA14_06730 [I9X29_02635]).
- 2 Ferrocytochrome c [cytosol] + 2 Nitric oxide [periplasm] -> 2 Ferricytochrome c [cytosol] + H2O [periplasm] + Nitrous oxide [periplasm]. NORRDX1 (EC 1.7.2.5), encoded by G_PA14_06810 [I9X29_02665] and G_PA14_06830 [I9X29_02670] and G_PA14_06840 [I9X29_02675] and G_PA14_06740 [I9X29_02640].
- 2 Ferrocytochrome c [cytosol] + 4 H+ [cytosol] + 0.5 O2 [cytosol] -> 2 Ferricytochrome c [cytosol] + H2O [cytosol] + 4 H+ [periplasm]. CYTCBB4pp_1 (EC 1.9.3.1), encoded by G_PA14_44400 [I9X29_18405] and G_PA14_44390 [I9X29_18400] and G_PA14_44380 [I9X29_18395] and G_PA14_44370 [I9X29_18390] and G_PA14_72460 [I9X29_30470]. Closed in the default model.
- 2 Ferrocytochrome c [cytosol] + 4 H+ [cytosol] + 0.5 O2 [cytosol] -> 2 Ferricytochrome c [cytosol] + H2O [cytosol] + 4 H+ [periplasm]. CYTCBB4pp_2 (EC 1.9.3.1), encoded by G_PA14_44360 [I9X29_18385] and G_PA14_44390 [I9X29_18400] and G_PA14_44350 [I9X29_18375] and G_PA14_44340 [I9X29_18370] and G_PA14_72460 [I9X29_30470]. Closed in the default model.
- 2 Ferrocytochrome c [cytosol] + 4 H+ [cytosol] + 0.5 O2 [cytosol] -> 2 Ferricytochrome c [cytosol] + H2O [cytosol] + 4 H+ [periplasm]. CYTCBB4pp_3 (EC 1.9.3.1), encoded by (G_PA14_44400 [I9X29_18405] and G_PA14_40520 [I9X29_16440] and G_PA14_44380 [I9X29_18395] and G_PA14_40510 [I9X29_16435] and G_PA14_72460 [I9X29_30470]) or (G_PA14_44360 [I9X29_18385] and G_PA14_44350 [I9X29_18375] and G_PA14_40520 [I9X29_16440] and G_PA14_40510 [I9X29_16435] and G_PA14_72460 [I9X29_30470]). Closed in the default model.
- 2 Ferrocytochrome c [cytosol] + 4 H+ [cytosol] + 0.5 O2 [cytosol] -> 2 Ferricytochrome c [cytosol] + H2O [cytosol] + 4 H+ [periplasm]. CYTCBB4pp_4 (EC 1.8.1.2), encoded by (G_PA14_44400 [I9X29_18405] and G_PA14_10490 [I9X29_04175] and G_PA14_44380 [I9X29_18395] and G_PA14_10500 [I9X29_04180] and G_PA14_72460 [I9X29_30470]) or (G_PA14_44360 [I9X29_18385] and G_PA14_10490 [I9X29_04175] and G_PA14_40520 [I9X29_16440] and G_PA14_10500 [I9X29_04180] and G_PA14_72460 [I9X29_30470]). Closed in the default model.
- 2 Ferrocytochrome c [cytosol] + 6 H+ [cytosol] + 0.5 O2 [cytosol] -> 2 Ferricytochrome c [cytosol] + H2O [cytosol] + 6 H+ [periplasm]. CYTCAA6pp (EC 1.9.3.1), encoded by G_PA14_01290 [I9X29_00565] and G_PA14_01300 [I9X29_00570] and G_PA14_01310 [I9X29_00575] and G_PA14_01320 [I9X29_00580] and G_PA14_72460 [I9X29_30470]. Closed in the default model.